Pathway: 2-Oxocarboxylic acid metabolism - Salicibibacter cibi
KEGG pathway scib01210
Organism: Salicibibacter cibi (Prokaryotes > Bacteria > Bacilli > Salicibibacter)
The steps and any description are KEGG's general ones. This genome's genes are matched to them by orthology.
Class: Pathway map

Valine/isoleucine biosynthesis, pyruvate => valine / 2-oxobutanoate => isoleucine (module M00019, complete in this genome):
(1) Pyruvate => (S)-2-Acetolactate. (S)-2-Acetolactate + CO2 <=> 2 Pyruvate (R00226, EC 2.2.1.6). Catalysed by acetolactate synthase I/II/III large subunit: HUG20_11320, HUG20_13240, ilvB (HUG20_14405), HUG20_16290; acetolactate synthase I/III small subunit: ilvN (HUG20_14400).
(2) (S)-2-Acetolactate <=> 3-Hydroxy-3-methyl-2-oxobutanoic acid (R05071, EC 1.1.1.86). Catalysed by ketol-acid reductoisomerase: ilvC (HUG20_14395).
(3) 3-Hydroxy-3-methyl-2-oxobutanoic acid => (R)-2,3-Dihydroxy-3-methylbutanoate. (R)-2,3-Dihydroxy-3-methylbutanoate + NADP+ <=> 3-Hydroxy-3-methyl-2-oxobutanoic acid + NADPH + H+ (R04440, EC 1.1.1.86). Catalysed by ketol-acid reductoisomerase: ilvC.
* Alternative to steps 2-3: (S)-2-Acetolactate => (R)-2,3-Dihydroxy-3-methylbutanoate. (R)-2,3-Dihydroxy-3-methylbutanoate + NADP+ <=> (S)-2-Acetolactate + NADPH + H+ (R04439, EC 1.1.1.86). Catalysed by ketol-acid reductoisomerase: ilvC.
(4) (R)-2,3-Dihydroxy-3-methylbutanoate => 3-Methyl-2-oxobutanoic acid. (R)-2,3-Dihydroxy-3-methylbutanoate <=> 3-Methyl-2-oxobutanoic acid + H2O (R04441, EC 4.2.1.9). Catalysed by dihydroxy-acid dehydratase: HUG20_02245, ilvD (HUG20_05430).
(5) 3-Methyl-2-oxobutanoic acid <=> L-Valine. L-Valine + 2-Oxoglutarate <=> 3-Methyl-2-oxobutanoic acid + L-Glutamate (R01214, EC 2.6.1.42). Catalysed by branched-chain amino acid aminotransferase: ilvE (HUG20_14410), HUG20_17110.
(6) New starting compound: 2-Oxobutanoate => (S)-2-Aceto-2-hydroxybutanoate. Pyruvate + 2-Oxobutanoate <=> (S)-2-Aceto-2-hydroxybutanoate + CO2 (R08648, EC 2.2.1.6). Catalysed by acetolactate synthase I/II/III large subunit: HUG20_11320, HUG20_13240, ilvB, HUG20_16290; acetolactate synthase I/III small subunit: ilvN.
(7) (S)-2-Aceto-2-hydroxybutanoate <=> (R)-3-Hydroxy-3-methyl-2-oxopentanoate (R05069, EC 1.1.1.86). Catalysed by ketol-acid reductoisomerase: ilvC.
(8) (R)-3-Hydroxy-3-methyl-2-oxopentanoate => (R)-2,3-Dihydroxy-3-methylpentanoate. (R)-2,3-Dihydroxy-3-methylpentanoate + NADP+ <=> (R)-3-Hydroxy-3-methyl-2-oxopentanoate + NADPH + H+ (R05068, EC 1.1.1.86). Catalysed by ketol-acid reductoisomerase: ilvC.
(9) (R)-2,3-Dihydroxy-3-methylpentanoate => (S)-3-Methyl-2-oxopentanoic acid. (R)-2,3-Dihydroxy-3-methylpentanoate <=> (S)-3-Methyl-2-oxopentanoic acid + H2O (R05070, EC 4.2.1.9). Catalysed by dihydroxy-acid dehydratase: HUG20_02245, ilvD.
(10) (S)-3-Methyl-2-oxopentanoic acid <=> L-Isoleucine. L-Isoleucine + 2-Oxoglutarate <=> (S)-3-Methyl-2-oxopentanoic acid + L-Glutamate (R02199, EC 2.6.1.42). Catalysed by branched-chain amino acid aminotransferase: ilvE, HUG20_17110.

Citrate cycle, first carbon oxidation, oxaloacetate => 2-oxoglutarate (module M00010, complete in this genome):
(1) Oxaloacetate + Acetyl-CoA => Citrate. Citrate + CoA <=> Acetyl-CoA + H2O + Oxaloacetate (R00351, EC 2.3.3.1, 2.3.3.5). Catalysed by citrate synthase: mmgD (HUG20_05440), citZ (HUG20_15165).
(2) Citrate => Isocitrate. Citrate <=> cis-Aconitate + H2O (R01325, EC 4.2.1.3). Catalysed by aconitate hydratase: HUG20_01760, acnA (HUG20_09665). Then: Isocitrate <=> cis-Aconitate + H2O (R01900, EC 4.2.1.3). Catalysed by aconitate hydratase: HUG20_01760, acnA. Alternatively: Citrate <=> Isocitrate (R01324, EC 4.2.1.3). Catalysed by aconitate hydratase: HUG20_01760, acnA.
(3) Isocitrate => 2-Oxoglutarate. Isocitrate + NADP+ <=> Oxalosuccinate + NADPH + H+ (R01899, EC 1.1.1.42). Catalysed by isocitrate dehydrogenase: icd (HUG20_15160). Then: Oxalosuccinate <=> 2-Oxoglutarate + CO2 (R00268, EC 1.1.1.42). Catalysed by isocitrate dehydrogenase: icd. Alternatively: Isocitrate + NADP+ <=> 2-Oxoglutarate + CO2 + NADPH + H+ (R00267, EC 1.1.1.42). Catalysed by isocitrate dehydrogenase: icd.

Leucine biosynthesis, 2-oxoisovalerate => 2-oxoisocaproate (module M00432, complete in this genome):
(1) 3-Methyl-2-oxobutanoic acid + Acetyl-CoA => alpha-Isopropylmalate. alpha-Isopropylmalate + CoA <=> Acetyl-CoA + 3-Methyl-2-oxobutanoic acid + H2O (R01213, EC 2.3.3.13). Catalysed by 2-isopropylmalate synthase: HUG20_14390.
(2) alpha-Isopropylmalate => (2R,3S)-3-Isopropylmalate. alpha-Isopropylmalate <=> 2-Isopropylmaleate + H2O (R03968, EC 4.2.1.33). Catalysed by 3-isopropylmalate/(R)-2-methylmalate dehydratase large subunit: leuC (HUG20_14380); 3-isopropylmalate/(R)-2-methylmalate dehydratase small subunit: leuD (HUG20_14375). Then: (2R,3S)-3-Isopropylmalate <=> 2-Isopropylmaleate + H2O (R04001, EC 4.2.1.33). Catalysed by 3-isopropylmalate/(R)-2-methylmalate dehydratase large subunit: leuC; 3-isopropylmalate/(R)-2-methylmalate dehydratase small subunit: leuD.
(3) (2R,3S)-3-Isopropylmalate => 4-Methyl-2-oxopentanoate. (2R,3S)-3-Isopropylmalate + NAD+ <=> (2S)-2-Isopropyl-3-oxosuccinate + NADH + H+ (R04426, EC 1.1.1.85). Catalysed by 3-isopropylmalate dehydrogenase: leuB (HUG20_14385). Then: 4-Methyl-2-oxopentanoate + CO2 <=> (2S)-2-Isopropyl-3-oxosuccinate (R01652). Non-enzymatic.

Ectoine biosynthesis, aspartate => ectoine (module M00033, complete in this genome):
(1) L-Aspartate => 4-Phospho-L-aspartate. ATP + L-Aspartate <=> ADP + 4-Phospho-L-aspartate (R00480, EC 2.7.2.4). Catalysed by aspartate kinase: dapG (HUG20_10065), HUG20_12475.
(2) 4-Phospho-L-aspartate => L-Aspartate 4-semialdehyde. L-Aspartate 4-semialdehyde + Orthophosphate + NADP+ <=> 4-Phospho-L-aspartate + NADPH + H+ (R02291, EC 1.2.1.11). Catalysed by aspartate-semialdehyde dehydrogenase: asd (HUG20_10070).
(3) L-Aspartate 4-semialdehyde => L-2,4-Diaminobutanoate. L-Glutamate + L-Aspartate 4-semialdehyde <=> 2-Oxoglutarate + L-2,4-Diaminobutanoate (R06977, EC 2.6.1.76). Catalysed by diaminobutyrate-2-oxoglutarate transaminase: ectB (HUG20_05780).
(4) L-2,4-Diaminobutanoate => N(gamma)-Acetyldiaminobutyrate. L-2,4-Diaminobutanoate + Acetyl-CoA <=> N(gamma)-Acetyldiaminobutyrate + CoA (R06978, EC 2.3.1.178). Catalysed by L-2,4-diaminobutyric acid acetyltransferase: ectA (HUG20_05785).
(5) N(gamma)-Acetyldiaminobutyrate => Ectoine. N(gamma)-Acetyldiaminobutyrate <=> H2O + Ectoine (R06979, EC 4.2.1.108). Catalysed by L-ectoine synthase: HUG20_05775.

Ornithine biosynthesis, glutamate => ornithine (module M00028, partly present):
(1) L-Glutamate => N-Acetyl-L-glutamate. Reaction R00259. No gene is listed for this step.
(2) N-Acetyl-L-glutamate => N-Acetyl-L-glutamate 5-phosphate. ATP + N-Acetyl-L-glutamate <=> ADP + N-Acetyl-L-glutamate 5-phosphate (R02649, EC 2.7.2.8). Catalysed by acetylglutamate kinase: argB (HUG20_13730).
(3) N-Acetyl-L-glutamate 5-phosphate => N-Acetyl-L-glutamate 5-semialdehyde. N-Acetyl-L-glutamate 5-semialdehyde + Orthophosphate + NADP+ <=> N-Acetyl-L-glutamate 5-phosphate + NADPH + H+ (R03443, EC 1.2.1.38). Catalysed by N-acetyl-gamma-glutamyl-phosphate reductase: HUG20_13740.
(4) N-Acetyl-L-glutamate 5-semialdehyde => N-Acetylornithine. N-Acetylornithine + 2-Oxoglutarate <=> N-Acetyl-L-glutamate 5-semialdehyde + L-Glutamate (R02283, EC 2.6.1.11). Catalysed by acetylornithine/N-succinyldiaminopimelate aminotransferase: HUG20_13725.
(5) N-Acetylornithine => L-Ornithine. N-Acetylornithine + H2O <=> Acetate + L-Ornithine (R00669, EC 3.5.1.16). Catalysed by acetylornithine deacetylase: HUG20_02435.

Isoleucine biosynthesis, pyruvate => 2-oxobutanoate (module M00535, partly present):
(1) Pyruvate => (R)-2-Methylmalate. Reaction R07399. No gene is listed for this step.
(2) (R)-2-Methylmalate => 2-Methylmaleate. (R)-2-Methylmalate <=> 2-Methylmaleate + H2O (R03896, EC 4.2.1.35). Catalysed by 3-isopropylmalate/(R)-2-methylmalate dehydratase large subunit: leuC; 3-isopropylmalate/(R)-2-methylmalate dehydratase small subunit: leuD.
(3) 2-Methylmaleate => D-erythro-3-Methylmalate. 2-Methylmaleate + H2O <=> D-erythro-3-Methylmalate (R03898, EC 4.2.1.35). Catalysed by 3-isopropylmalate/(R)-2-methylmalate dehydratase large subunit: leuC; 3-isopropylmalate/(R)-2-methylmalate dehydratase small subunit: leuD.
(4) D-erythro-3-Methylmalate => 2-Oxobutanoate. 2-Oxobutanoate + CO2 + NADH + H+ <=> D-erythro-3-Methylmalate + NAD+ (R00994, EC 1.1.1.85). Catalysed by 3-isopropylmalate dehydrogenase: leuB.

Further reactions:
* Links 2-Oxoglutarate + L-Phenylalanine and L-Glutamate + Phenylpyruvate. L-Phenylalanine + 2-Oxoglutarate <=> Phenylpyruvate + L-Glutamate (R00694, EC 2.6.1.1). Catalysed by aspartate aminotransferase: HUG20_08340.
* Links 2-Oxoglutarate + L-Tyrosine and L-Glutamate + 3-(4-Hydroxyphenyl)pyruvate. L-Tyrosine + 2-Oxoglutarate <=> 3-(4-Hydroxyphenyl)pyruvate + L-Glutamate (R00734, EC 2.6.1.1). Catalysed by aspartate aminotransferase: HUG20_08340.
* 2-Oxoglutarate => Succinyl-CoA. 2-Oxoglutarate + CoA + NAD+ <=> Succinyl-CoA + CO2 + NADH + H+ (R08549, EC 1.2.1.105). Catalysed by 2-oxoglutarate dehydrogenase E1 component: HUG20_08800; dihydrolipoyl dehydrogenase: lpdA (HUG20_07750), lpdA (HUG20_12660); 2-oxoglutarate dehydrogenase E2 component (dihydrolipoamide succinyltransferase): odhB (HUG20_08805).
* 2-Oxoadipate => Glutaryl-CoA. 2-Oxoadipate + CoA + NAD+ <=> Glutaryl-CoA + CO2 + NADH + H+ (R01933, EC 1.2.1.-). Catalysed by dihydrolipoyl dehydrogenase: lpdA; 2-oxoglutarate dehydrogenase E2 component (dihydrolipoamide succinyltransferase): odhB.
* 2-Oxoadipate <=> L-2-Aminoadipate. L-2-Aminoadipate + 2-Oxoglutarate <=> 2-Oxoadipate + L-Glutamate (R01939, EC 2.6.1.39). Catalysed by 2-aminoadipate transaminase: HUG20_13915.
* Pyruvate => Acetyl-CoA. Pyruvate + CoA + NAD+ <=> Acetyl-CoA + CO2 + NADH + H+ (R00209, EC 1.2.1.104). Catalysed by pyruvate dehydrogenase E1 component subunit alpha: pdhA (HUG20_11560), pdhA (HUG20_12675); pyruvate dehydrogenase E1 component subunit beta: HUG20_11555, HUG20_12670; dihydrolipoyl dehydrogenase: lpdA; pyruvate dehydrogenase E2 component (dihydrolipoyllysine-residue acetyltransferase): HUG20_11550, HUG20_12665.
* 3-Methyl-2-oxobutanoic acid => 2-Methylpropanoyl-CoA. 3-Methyl-2-oxobutanoic acid + CoA + NAD+ <=> 2-Methylpropanoyl-CoA + CO2 + NADH + H+ (R01210, EC 1.2.1.25). Catalysed by 2-oxoisovalerate dehydrogenase E1 component subunit alpha: HUG20_07755; 2-oxoisovalerate dehydrogenase E1 component subunit beta: HUG20_07760; dihydrolipoyl dehydrogenase: lpdA; 2-oxoisovalerate dehydrogenase E2 component (dihydrolipoyl transacylase): HUG20_07765.
* 2-Oxobutanoate <=> (S)-2-Aminobutanoate. (S)-2-Aminobutanoate + 2-Oxoglutarate <=> 2-Oxobutanoate + L-Glutamate (R10991, EC 2.6.1.42). Catalysed by branched-chain amino acid aminotransferase: ilvE, HUG20_17110.
* (S)-3-Methyl-2-oxopentanoic acid => (S)-2-Methylbutanoyl-CoA. (S)-3-Methyl-2-oxopentanoic acid + CoA + NAD+ <=> (S)-2-Methylbutanoyl-CoA + CO2 + NADH + H+ (R03171, EC 1.2.1.25). Catalysed by 2-oxoisovalerate dehydrogenase E1 component subunit alpha: HUG20_07755; 2-oxoisovalerate dehydrogenase E1 component subunit beta: HUG20_07760; dihydrolipoyl dehydrogenase: lpdA; 2-oxoisovalerate dehydrogenase E2 component (dihydrolipoyl transacylase): HUG20_07765.
* Oxaloacetate <=> L-Aspartate. L-Aspartate + 2-Oxoglutarate <=> Oxaloacetate + L-Glutamate (R00355, EC 2.6.1.1). Catalysed by aspartate aminotransferase: HUG20_08340.
* alpha-Isopropylmalate => (2R,3S)-3-Isopropylmalate. (2R,3S)-3-Isopropylmalate <=> alpha-Isopropylmalate (R10170, EC 4.2.1.33). Catalysed by 3-isopropylmalate/(R)-2-methylmalate dehydratase large subunit: leuC; 3-isopropylmalate/(R)-2-methylmalate dehydratase small subunit: leuD.
* (2R,3S)-3-Isopropylmalate => 4-Methyl-2-oxopentanoate. (2R,3S)-3-Isopropylmalate + NAD+ <=> 4-Methyl-2-oxopentanoate + CO2 + NADH + H+ (R10052, EC 1.1.1.85). Catalysed by 3-isopropylmalate dehydrogenase: leuB.
* 4-Methyl-2-oxopentanoate <=> L-Leucine. L-Leucine + 2-Oxoglutarate <=> 4-Methyl-2-oxopentanoate + L-Glutamate (R01090, EC 2.6.1.42). Catalysed by branched-chain amino acid aminotransferase: ilvE, HUG20_17110.
* 4-Methyl-2-oxopentanoate => 3-Methylbutanoyl-CoA. 4-Methyl-2-oxopentanoate + CoA + NAD+ <=> 3-Methylbutanoyl-CoA + CO2 + NADH + H+ (R01651, EC 1.2.1.25). Catalysed by 2-oxoisovalerate dehydrogenase E1 component subunit alpha: HUG20_07755; 2-oxoisovalerate dehydrogenase E1 component subunit beta: HUG20_07760; dihydrolipoyl dehydrogenase: lpdA; 2-oxoisovalerate dehydrogenase E2 component (dihydrolipoyl transacylase): HUG20_07765.
* L-Alanine <=> Pyruvate. L-Alanine + Glyoxylate <=> Pyruvate + Glycine (R00369, EC 2.6.1.-). Catalysed by 2-aminoadipate transaminase: HUG20_13915.
* 2-(2'-Methylthio)ethylmalic acid <=> 3-(2'-Methylthio)ethylmalic acid (R08620, EC 4.2.1.170). Catalysed by 3-isopropylmalate/(R)-2-methylmalate dehydratase large subunit: leuC.
* Links 2-Oxo-5-methylthiopentanoic acid and Homomethionine. 2-Oxo-5-methylthiopentanoic acid + L-Amino acid <=> Homomethionine + 2-Oxo acid (R08622, EC 2.6.1.-). Catalysed by branched-chain amino acid aminotransferase: ilvE, HUG20_17110.
* 2-(3'-Methylthio)propylmalic acid <=> 3-(3'-Methylthio)propylmalic acid (R08624, EC 4.2.1.170). Catalysed by 3-isopropylmalate/(R)-2-methylmalate dehydratase large subunit: leuC.
* Links 2-Oxo-6-methylthiohexanoic acid and Dihomomethionine. 2-Oxo-6-methylthiohexanoic acid + L-Amino acid <=> Dihomomethionine + 2-Oxo acid (R08626, EC 2.6.1.-). Catalysed by branched-chain amino acid aminotransferase: ilvE, HUG20_17110.
* 2-(4'-Methylthio)butylmalic acid <=> 3-(4'-Methylthio)butylmalic acid (R08628, EC 4.2.1.170). Catalysed by 3-isopropylmalate/(R)-2-methylmalate dehydratase large subunit: leuC.
* 2-(5'-Methylthio)pentylmalic acid <=> 3-(5'-Methylthio)pentylmalic acid (R08634, EC 4.2.1.170). Catalysed by 3-isopropylmalate/(R)-2-methylmalate dehydratase large subunit: leuC.
* 2-(6'-Methylthio)hexylmalic acid <=> 3-(6'-Methylthio)hexylmalic acid (R08641, EC 4.2.1.170). Catalysed by 3-isopropylmalate/(R)-2-methylmalate dehydratase large subunit: leuC.
* 2-(7'-Methylthio)heptylmalic acid <=> 3-(7'-Methylthio)heptylmalic acid (R08645, EC 4.2.1.170). Catalysed by 3-isopropylmalate/(R)-2-methylmalate dehydratase large subunit: leuC.

Modules complete in this genome:
* Valine/isoleucine biosynthesis, pyruvate => valine / 2-oxobutanoate => isoleucine (M00019)
* Ectoine biosynthesis, aspartate => ectoine (M00033)
* Citrate cycle, first carbon oxidation, oxaloacetate => 2-oxoglutarate (M00010)
* Citrate cycle, second carbon oxidation, 2-oxoglutarate => oxaloacetate (M00011)
* Leucine biosynthesis, 2-oxoisovalerate => 2-oxoisocaproate (M00432)
* Pyruvate oxidation, pyruvate => acetyl-CoA (M00307)
